starch degradation V in an organism or community that the file does not name
Subsystem of filtered-Reactions.tbl (DriesClose/Validation-PaRMMoSaHN), a genome-scale metabolic model of an organism or community that the file does not name. It holds 12 reactions and 7 genes.

- Ribose 1-phosphate <-> ribose-5-phosphate in the cytosol. D-Ribose 1,5-phosphomutase (EC 5.4.2.7, 2.7.5.6), encoded by EGBHEG_16090 or EGBHEG_18405. MetaNetX MNXR106810.
- alpha-D-Hexose 1-phosphate <-> alpha-D-Hexose 6-phosphate in the cytosol. alpha-D-Hexose 1-phosphate 1,6-phosphomutase (EC 5.4.2.2, 2.7.5.1), encoded by EGBHEG_18405. KEGG R03319; MetaNetX MNXR108091.
- Phosphate + Starch -> Glucose-1-phosphate + Amylose in the cytosol. 1,4-alpha-D-Glucan:orthophosphate alpha-D-glucosyltransferase (EC 2.4.1.1), encoded by EGBHEG_17875 or EGBHEG_22350 or EGBHEG_23735.
- Glucose-1-phosphate <-> D-glucose-6-phosphate in the cytosol. alpha-D-Glucose 1-phosphate 1,6-phosphomutase (EC 5.4.2.2, 2.7.5.1), encoded by EGBHEG_18405. KEGG R08639; MetaNetX MNXR102548.
- Phosphate + branching glycogen <-> Glucose-1-phosphate + glycogen(n-1)branch in the cytosol. glycogen phosphorylase (EC 2.4.1.1), encoded by EGBHEG_17875 or EGBHEG_22350 or EGBHEG_23735.
- Glucose-1-phosphate <-> beta-D-Glucose 6-phosphate in the cytosol. alpha-D-glucose 1,6-phosphomutase (EC 5.4.2.2, 2.7.5.1), encoded by EGBHEG_18405.
- Maltose + Amylotriose <-> D-Glucose + Maltotetraose in the cytosol. Amylomaltase (maltotriose) (EC 2.4.1.25, 2.4.1.3), encoded by EGBHEG_17870 or EGBHEG_23735 or EGBHEG_23905. MetaNetX MNXR95800.
- Maltose + Maltotetraose <-> D-Glucose + Maltopentaose in the cytosol. Amylomaltase (maltotetraose) (EC 2.4.1.25, 2.4.1.3), encoded by EGBHEG_17870 or EGBHEG_23735 or EGBHEG_23905. MetaNetX MNXR95801.
- Maltose + Maltopentaose <-> D-Glucose + Maltohexaose in the cytosol. Amylomaltase (maltopentaose) (EC 2.4.1.25, 2.4.1.3), encoded by EGBHEG_17870 or EGBHEG_23735 or EGBHEG_23905. MetaNetX MNXR95802.
- Maltose + Maltohexaose <-> D-Glucose + Maltoheptaose in the cytosol. Amylomaltase (maltohexaose) (EC 2.4.1.25, 2.4.1.3), encoded by EGBHEG_17870 or EGBHEG_23735 or EGBHEG_23905. MetaNetX MNXR95803.
- Ribose 1-phosphate <-> alpha-D-Ribose 5-phosphate in the cytosol. D-Ribose 1,5-phosphomutase (EC 5.4.2.7, 2.7.5.6), encoded by EGBHEG_16090 or EGBHEG_18405.
- Phosphate + Dextrin -> Glucose-1-phosphate + Amylose in the cytosol. R06185 (EC 2.4.1.1), encoded by EGBHEG_17875 or EGBHEG_22350 or EGBHEG_23735.